Pyruvate to Cytochrome bd Terminal Oxidase Electron Transfer (SMP0503659)

Organism: Roseburia inulinivorans DSM 16841
Category: Metabolite Pathway / Metabolic
Propagated by homology from SMP0122251

Description:
The reaction of pyruvate to cytochrome bd terminal oxidase electron transfer starts with 2 pyruvate and 2 water molecules reacting in a pyruvate oxidase resulting in the release of 4 electrons into the inner membrane, and releasing 2 carbon dioxide molecules , 2 acetate and 4 hydrogen ion into the cytosol. 2 ubiquinone,4 hydrogen ion and 4 electron ion react resulting in the release of 2 ubiquinol . The 2 ubiquinol in turn release 4 hydrogen ions into the periplasmic space through a cytochrome bd-I terminal oxidase and releasing 4 electrons through the enzyme. Oxygen and 4 hydrogen ion reacts with the 4 electrons resulting in 2 water molecules.